Brevundimonas-naejangsanensis (paromita98/RECONSTRUCTION-OF-GENOME-SCALE-METABOLIC-MODEL): L-tyrosine degradation III
Organism: Brevundimonas naejangsanensis
22 reactions and 1 gene.

1. L-Tryptophan:2-oxoglutarate aminotransferase, EC 2.6.1.1, 2.6.1.57, 2.6.1.27
   2-Oxoglutarate + L-Tryptophan ⇌ L-Glutamate + Indolepyruvate  (cytosol)
   Genes: NZ_CP032707_1_2413705_2412515
   KEGG R00684; MetaNetX MNXR104947

2. L-Phenylalanine:2-oxoglutarate aminotransferase, EC 2.6.1.1, 2.6.1.57, 2.6.1.27
   2-Oxoglutarate + L-Phenylalanine ⇌ L-Glutamate + Phenylpyruvate  (cytosol)
   Genes: NZ_CP032707_1_2413705_2412515
   MetaNetX MNXR102631

3. 5-Hydroxy-L-tryptophan:2-oxoglutarate aminotransferase, EC 2.6.1.1, 2.6.1.57, 2.6.1.27
   2-Oxoglutarate + 5-Hydroxy-L-tryptophan ⇌ L-Glutamate + 5-Hydroxyindolepyruvate  (cytosol)
   Genes: NZ_CP032707_1_2413705_2412515
   MetaNetX MNXR107675

4. L-phenylalanine:pyruvate aminotransferase, EC 2.6.1.58
   Pyruvate + L-Phenylalanine ⇌ L-Alanine + Phenylpyruvate  (cytosol)
   MetaNetX MNXR106646

5. L-tyrosine:pyruvate aminotransferase, EC 2.6.1.58
   Pyruvate + L-Tyrosine ⇌ L-Alanine + p-hydroxyphenylpyruvate  (cytosol)

6. Ethanol:NAD+ oxidoreductase, EC 1.1.1.1
   NAD + Ethanol ⇌ H+ + NADH + Acetaldehyde  (cytosol)
   KEGG R00754; MetaNetX MNXR95725

7. Glycerol:NAD+ oxidoreductase, EC 1.1.1.1
   NAD + Glycerol ⇌ H+ + NADH + D-Glyceraldehyde  (cytosol)
   KEGG R01036; MetaNetX MNXR95709

8. Retinol:NAD+ oxidoreductase, EC 1.1.1.1
   NAD + Retinol ⇌ H+ + NADH + Retinal  (cytosol)
   KEGG R02124; MetaNetX MNXR103439

9. Propane-1,3-diol:NAD+ 1-oxidoreductase, EC 1.1.1.1
   H+ + NADH + Propanal ⇌ NAD + Optal  (cytosol)
   KEGG R02377; MetaNetX MNXR95727

10. Phenylethylalcohol:NAD+ oxidoreductase, EC 1.1.1.1
   NAD + 2-phenylethanol ⇌ H+ + NADH + alpha-Tolualdehyde  (cytosol)
   KEGG R02611; MetaNetX MNXR95722

11. 4-Hydroxyphenylethanol:NAD+ oxidoreductase, EC 1.1.1.1
   NAD + Tyrosol ⇌ H+ + NADH + 4-Hydroxyphenylacetaldehyde  (cytosol)
   KEGG R04304; MetaNetX MNXR108795

12. rxn03282, EC 1.1.1.1
   NAD + 5beta-Cholestane-3alpha,7alpha,26-triol ⇌ H+ + NADH + 3alpha,7alpha-Dihydroxy-5beta-cholestan-26-al  (cytosol)
   KEGG R04805; MetaNetX MNXR109129

13. 3,4-Dihydroxyphenylethyleneglycol:NAD+ oxidoreductase, EC 1.1.1.1
   NAD + 3,4-Dihydroxyphenylethyleneglycol ⇌ H+ + NADH + 3,4-Dihydroxymandelaldehyde  (cytosol)
   KEGG R04880; MetaNetX MNXR94833

14. 3-Methylbutanol:NAD(P) oxidoreductase, EC 1.1.1.1
   NAD + Isoamyl alcohol ⇌ H+ + NADH + 3-Methylbutanal  (cytosol)
   MetaNetX MNXR95720

15. 1-hydroxymethylnaphthalene:NAD+ oxidoreductase, EC 1.1.1.1
   NAD + 1-Naphthalenemethanol ⇌ H+ + NADH + 1-Naphthaldehyde  (cytosol)
   KEGG R06917; MetaNetX MNXR110642

16. (2-naphthyl)methanol:NAD+ oxidoreductase, EC 1.1.1.1
   NAD + (2-Naphthyl)methanol ⇌ H+ + NADH + 2-Naphthaldehyde  (cytosol)
   KEGG R06927; MetaNetX MNXR110652

17. Trichloroethanol:NAD+ oxidoreductase, EC 1.1.1.1
   H+ + NADH + Chloral hydrate → H2O + NAD + Trichloroethanol  (cytosol)
   KEGG R07105; MetaNetX MNXR110813

18. alcophosphamide:NAD+ oxidoreductase, EC 1.1.1.1
   H+ + NADH + Aldophosphamide ⇌ NAD + Alcophosphamide  (cytosol)
   KEGG R08281; MetaNetX MNXR111836

19. 2-phenyl-1,3-propanediol monocarbamate:NAD+ oxidoreductase, EC 1.1.1.1
   NAD + 2-Phenyl-1,3-propanediol monocarbamate ⇌ H+ + NADH + 3-Carbamoyl-2-phenylpropionaldehyde  (cytosol)
   KEGG R08306; MetaNetX MNXR111858

20. 4-hydroxy-5-phenyltetrahydro-1,3-oxazin-2-one:NAD+ oxidoreductase, EC 1.1.1.1
   NAD + 4-Hydroxy-5-phenyltetrahydro-1,3-oxazin-2-one ⇌ H+ + NADH + 5-Phenyl-1,3-oxazinane-2,4-dione  (cytosol)
   KEGG R08310; MetaNetX MNXR111862

21. trans-3-Chloro-2-propene-1-ol:NAD+ oxidoreductase, EC 1.1.1.1
   NAD + trans-3-Chloro-2-propene-1-ol ⇌ H+ + NADH + 3-Chloroallyl aldehyde  (cytosol)
   KEGG R05233; MetaNetX MNXR109409

22. cis-3-Chloro-2-propene-1-ol:NAD+ oxidoreductase, EC 1.1.1.1
   NAD + cis-3-Chloro-2-propene-1-ol ⇌ H+ + NADH + cis-3-Chloroallyl aldehyde  (cytosol)
   KEGG R05234; MetaNetX MNXR109410